Threonine and Lysine Metabolism in Gordonibacter pamelaeae 7 10 1 b 7 10 1 bT
Subsystem of EMBL GEMs Gordonibacter pamelaeae 7 10 1 b 7 10 1 bT, a genome-scale metabolic model of Gordonibacter pamelaeae 7 10 1 b 7 10 1 bT. It holds 12 reactions and 12 genes.
The model file names no subsystems; reactions are grouped by the subsystem or pathway that their identifiers have in BiGG, VMH, KEGG or MetaCyc, so a group may be only a fragment of its pathway.

- L-Aspartate + ATP <-> 4-Phospho-L-aspartate + ADP in the cytosol. Aspartate kinase (EC 2.7.2.4), encoded by WP_041239054.1.
- L-Aspartate 4-semialdehyde + NADP+ + Phosphate <-> 4-Phospho-L-aspartate + H+ + NADPH in the cytosol. Aspartate-semialdehyde dehydrogenase (EC 1.2.1.11), encoded by WP_015539032.1.
- L-Homoserine + NADP+ <-> L-Aspartate 4-semialdehyde + H+ + NADPH in the cytosol. Homoserine dehydrogenase (NADPH) (EC 1.1.1.3), encoded by C1877_RS00770.
- L-Aspartate 4-semialdehyde + Pyruvate -> 2,3-Dihydrodipicolinate + H+ + 2 H2O in the cytosol. Dihydrodipicolinate synthase, encoded by dapA or C1877_RS13560.
- 2,3-Dihydrodipicolinate + H+ + NADPH -> NADP+ + 2,3,4,5-Tetrahydrodipicolinate in the cytosol. Dihydrodipicolinate reductase (NADPH) (EC 1.3.1.26), encoded by WP_015539095.1.
- H2O + Succinyl-CoA + 2,3,4,5-Tetrahydrodipicolinate -> CoA + N-Succinyl-2-L-amino-6-oxoheptanedioate in the cytosol. Tetrahydrodipicolinate succinylase (EC 2.3.1.117), no gene assigned.
- 2-Oxoglutarate + N-Succinyl-LL-2,6-diaminoheptanedioate <-> L-Glutamate + N-Succinyl-2-L-amino-6-oxoheptanedioate in the cytosol. Succinyldiaminopimelate transaminase (EC 2.6.1.17), encoded by C1877_RS06145.
- ATP + L-Homoserine -> ADP + H+ + O-Phospho-L-homoserine in the cytosol. Homoserine kinase (EC 2.7.1.39), no gene assigned.
- H2O + O-Phospho-L-homoserine -> Phosphate + L-Threonine in the cytosol. Threonine synthase (EC 4.2.3.1), encoded by WP_049784264.1.
- H2O + N-Succinyl-LL-2,6-diaminoheptanedioate -> LL-2,6-Diaminoheptanedioate + Succinate in the cytosol. Succinyl-diaminopimelate desuccinylase (EC 3.5.1.18), encoded by C1877_RS00515 or WP_083809038.1.
- LL-2,6-Diaminoheptanedioate <-> Meso-2,6-Diaminoheptanedioate in the cytosol. Diaminopimelate epimerase (EC 5.1.1.7), encoded by WP_083808809.1.
- Meso-2,6-Diaminoheptanedioate + H+ -> CO2 + L-Lysine in the cytosol. Diaminopimelate decarboxylase (EC 4.1.1.20), encoded by WP_041239136.1.